Carbapenem biosynthesis - Synechocystis sp. LKSZ1
KEGG pathway syns00332
Organism: Synechocystis sp. LKSZ1 (Prokaryotes > Bacteria > Cyanobacteriota > Synechocystis)
Projected from a reference pathway through KEGG orthologs, so not all of it need apply to this organism.
Only part of this genome's gene assignments is listed here.
Class: Metabolism > Biosynthesis of other secondary metabolites

Carbapenems are broad-spectrum beta-lactam antibiotics, which are often considered as the antibiotics of last resort. A naturally occurring carbapenem, thienamycin, was first discovered in Streptomyces cattleya. This diagram shows how a simple carbapenem, carbapenem-3-carboxylate, is synthesized from malonyl-CoA and pyrroline-5-carboxylate. For structurally complex carbapenems, such as thienamycin, olivanic acid, epi-thienamycin and carbapenems of the OA-6129 group, uncertainty remains about the mechanism and timing for the inversion of the C-5 carbapenam bridgehead, the desaturation of the C-2/C-3 bond and the attachment of the C-2 and C-6 side chains.

## Reactions
L-Glutamate => L-Glutamyl 5-phosphate. ATP + L-Glutamate <=> ADP + L-Glutamyl 5-phosphate (R00239, EC 2.7.2.11). Catalysed by glutamate 5-kinase: proB (OLK001_09980).
